Fatty acid biosynthesis in Escherichia coli 10 0833
Subsystem of AGORA2 Escherichia coli 10 0833, a genome-scale metabolic model of Escherichia coli 10 0833, version 2.01. It holds 3 reactions and 2 genes.

1. 3-Hydroxy-OPC4-CoA :NAD+ Oxidoreductase
   3-Hydroxy-OPC4-CoA + NAD+ ⇌ 3-Oxo-OPC4-CoA + H+ + NADH  (cytosol)
   Genes: BD51_RS10380 or BD51_RS02050

2. 3-Hydroxy-OPC6-CoA:NAD+ Oxidoreductase
   3-Hydroxy-OPC6-CoA + NAD+ ⇌ 3-Oxo-OPC6-CoA + H+ + NADH  (cytosol)
   Genes: BD51_RS02050 or BD51_RS10380

3. 3-Hydroxy-OPC8-CoA:NAD+ Oxidoreductase
   3-Hydroxy-OPC8-CoA + NAD+ ⇌ 3-Oxo-OPC8-CoA + H+ + NADH  (cytosol)
   Genes: BD51_RS10380 or BD51_RS02050